One subsystem of Pseudomonas aeruginosa UCBPP-PA14 (sidrho/Capstone-modeling), a genome-scale metabolic model of Pseudomonas aeruginosa UCBPP-PA14: 147 reactions and 20 genes (part 2 of 2).

73. 10-methyl-3-hydroxy-dodecanoyl-ACP hydro-lyase, EC 4.2.1.0
   10-methyl-3-hydroxy-dodecanoyl-ACP <=> H2O + 10-methyl-trans-dodec-2-enoyl-ACP  (cytosol)
   Genes: fabZ [PA14_17190]
   Note: *JAB 12/19/13 - fatty acid and lipid pathways from Burk mods, GPRs double checked by JAB

74. 10-methyl-trans-dodec-2-enoyl-ACP:NAD+ oxidoreductase (A-specific), EC 1.3.1.0
   NADH + H+ + 10-methyl-trans-dodec-2-enoyl-ACP => NAD + 10-methyl-dodecanoyl-ACP  (cytosol)
   Genes: fabI [PA14_41170]
   Note: *JAB 12/19/13 - fatty acid and lipid pathways from Burk mods, GPRs double checked by JAB

75. 4-methyl-pentanoyl-ACP:malonyl-[acyl-carrier-protein] C-acyltransferase (decarboxylating), EC 2.3.1.0
   H+ + Malonyl-acyl-carrierprotein- + 4-methyl-pentanoyl-ACP => CO2 + ACP + 6-methyl-3-oxo-heptanoyl-ACP  (cytosol)
   Genes: fabB [PA14_43690]
   Note: *JAB 12/19/13 - fatty acid and lipid pathways from Burk mods, GPRs double checked by JAB

76. 6-methyl-3-oxo-heptanoyl-ACP:NADP+ oxidoreductase, EC 1.1.1.0
   NADPH + H+ + 6-methyl-3-oxo-heptanoyl-ACP <=> NADP + 6-methyl-3-hydroxy-heptanoyl-ACP  (cytosol)
   Genes: fabG [PA14_25660]
   Note: *JAB 02/19/14 - PA2967 is fabG (nadp specific), PA4389 is not annotated but a good match to PA2967 and apparently essential. Removing PA4389 for now because PA2967 is the canonical gene performing this function and has been studied, Other genes removed include: (PA1827) or (PA4089) or (PA2142) or (PA5524) *JAB 12/19/13 - fatty acid and lipid pathways from Burk mods, GPRs double checked by JAB

77. 6-methyl-3-hydroxy-heptanoyl-ACP hydro-lyase, EC 4.2.1.0
   6-methyl-3-hydroxy-heptanoyl-ACP <=> H2O + 6-methyl-trans-hept-2-enoyl-ACP  (cytosol)
   Genes: fabZ [PA14_17190]
   Note: *JAB 12/19/13 - fatty acid and lipid pathways from Burk mods, GPRs double checked by JAB

78. 6-methyl-trans-hept-2-enoyl-ACP:NAD+ oxidoreductase (A-specific), EC 1.3.1.0
   NADH + H+ + 6-methyl-trans-hept-2-enoyl-ACP => NAD + 6-methyl-heptanoyl-ACP  (cytosol)
   Genes: fabI [PA14_41170]
   Note: *JAB 06/22/14 - fabI (nad specific); JAB 12/19/13 - fatty acid and lipid pathways from Burk mods, GPRs double checked by JAB

79. 6-methyl-heptanoyl-ACP:malonyl-[acyl-carrier-protein] C-acyltransferase (decarboxylating), EC 2.3.1.0
   H+ + Malonyl-acyl-carrierprotein- + 6-methyl-heptanoyl-ACP => CO2 + ACP + 8-methyl-3-oxo-nonanoyl-ACP  (cytosol)
   Genes: fabB [PA14_43690]
   Note: *JAB 12/19/13 - fatty acid and lipid pathways from Burk mods, GPRs double checked by JAB

80. 8-methyl-3-oxo-nonanoyl-ACP:NADP+ oxidoreductase, EC 1.1.1.0
   NADPH + H+ + 8-methyl-3-oxo-nonanoyl-ACP <=> NADP + 8-methyl-3-hydroxy-nonanoyl-ACP  (cytosol)
   Genes: fabG [PA14_25660]
   Note: *JAB 02/19/14 - PA2967 is fabG (nadp specific), PA4389 is not annotated but a good match to PA2967 and apparently essential. Removing PA4389 for now because PA2967 is the canonical gene performing this function and has been studied, Other genes removed include: (PA1827) or (PA4089) or (PA2142) or (PA5524) *JAB 12/19/13 - fatty acid and lipid pathways from Burk mods, GPRs double checked by JAB

81. 8-methyl-3-hydroxy-nonanoyl-ACP hydro-lyase, EC 4.2.1.0
   8-methyl-3-hydroxy-nonanoyl-ACP <=> H2O + 8-methyl-trans-non-2-enoyl-ACP  (cytosol)
   Genes: fabZ [PA14_17190]
   Note: *JAB 12/19/13 - fatty acid and lipid pathways from Burk mods, GPRs double checked by JAB

82. 8-methyl-trans-non-2-enoyl-ACP:NAD+ oxidoreductase (A-specific), EC 1.3.1.0
   NADH + H+ + 8-methyl-trans-non-2-enoyl-ACP => NAD + 8-methyl-nonanoyl-ACP  (cytosol)
   Genes: fabI [PA14_41170]
   Note: *JAB 06/22/14 - fabI (nad specific); JAB 12/19/13 - fatty acid and lipid pathways from Burk mods, GPRs double checked by JAB

83. 8-methyl-nonanoyl-ACP:malonyl-[acyl-carrier-protein] C-acyltransferase (decarboxylating), EC 2.3.1.0
   H+ + Malonyl-acyl-carrierprotein- + 8-methyl-nonanoyl-ACP => CO2 + ACP + 10-methyl-3-oxo-undecanoyl-ACP  (cytosol)
   Genes: fabB [PA14_43690]
   Note: *JAB 12/19/13 - fatty acid and lipid pathways from Burk mods, GPRs double checked by JAB

84. 10-methyl-3-oxo-undecanoyl-ACP:NADP+ oxidoreductase, EC 1.1.1.0
   NADPH + H+ + 10-methyl-3-oxo-undecanoyl-ACP <=> NADP + 10-methyl-3-hydroxy-undecanoyl-ACP  (cytosol)
   Genes: fabG [PA14_25660]
   Note: *JAB 02/19/14 - PA2967 is fabG (nadp specific), PA4389 is not annotated but a good match to PA2967 and apparently essential. Removing PA4389 for now because PA2967 is the canonical gene performing this function and has been studied, Other genes removed include: (PA1827) or (PA4089) or (PA2142) or (PA5524) *JAB 12/19/13 - fatty acid and lipid pathways from Burk mods, GPRs double checked by JAB

85. 10-methyl-3-hydroxy-undecanoyl-ACP hydro-lyase, EC 4.2.1.0
   10-methyl-3-hydroxy-undecanoyl-ACP <=> H2O + 10-methyl-trans-undec-2-enoyl-ACP  (cytosol)
   Genes: fabZ [PA14_17190]
   Note: *JAB 12/19/13 - fatty acid and lipid pathways from Burk mods, GPRs double checked by JAB

86. 10-methyl-trans-undec-2-enoyl-ACP:NAD+ oxidoreductase (A-specific), EC 1.3.1.0
   NADH + H+ + 10-methyl-trans-undec-2-enoyl-ACP => NAD + 10-methyl-undecanoyl-ACP  (cytosol)
   Genes: fabI [PA14_41170]
   Note: *JAB 06/22/14 - fabI (nad specific); JAB 12/19/13 - fatty acid and lipid pathways from Burk mods, GPRs double checked by JAB

87. 5-methyl-hexanoyl-ACP:malonyl-[acyl-carrier-protein] C-acyltransferase (decarboxylating), EC 2.3.1.0
   H+ + Malonyl-acyl-carrierprotein- + 5-methyl-hexanoyl-ACP => CO2 + ACP + 7-methyl-3-oxo-octanoyl-ACP  (cytosol)
   Genes: fabB [PA14_43690]
   Note: *JAB 12/19/13 - fatty acid and lipid pathways from Burk mods, GPRs double checked by JAB

88. 7-methyl-3-oxo-octanoyl-ACP:NADP+ oxidoreductase, EC 1.1.1.0
   NADPH + H+ + 7-methyl-3-oxo-octanoyl-ACP <=> NADP + 7-methyl-3-hydroxy-octanoyl-ACP  (cytosol)
   Genes: fabG [PA14_25660]
   Note: *JAB 02/19/14 - PA2967 is fabG (nadp specific), PA4389 is not annotated but a good match to PA2967 and apparently essential. Removing PA4389 for now because PA2967 is the canonical gene performing this function and has been studied, Other genes removed include: (PA1827) or (PA4089) or (PA2142) or (PA5524) *JAB 12/19/13 - fatty acid and lipid pathways from Burk mods, GPRs double checked by JAB

89. 7-methyl-3-hydroxy-octanoyl-ACP hydro-lyase, EC 4.2.1.0
   7-methyl-3-hydroxy-octanoyl-ACP <=> H2O + 7-methyl-trans-oct-2-enoyl-ACP  (cytosol)
   Genes: fabZ [PA14_17190]
   Note: *JAB 12/19/13 - fatty acid and lipid pathways from Burk mods, GPRs double checked by JAB

90. 7-methyl-trans-oct-2-enoyl-ACP:NAD+ oxidoreductase (A-specific), EC 1.3.1.0
   NADH + H+ + 7-methyl-trans-oct-2-enoyl-ACP => NAD + 7-methyl-octanoyl-ACP  (cytosol)
   Genes: fabI [PA14_41170]
   Note: *JAB 06/22/14 - fabI (nad specific); JAB 12/19/13 - fatty acid and lipid pathways from Burk mods, GPRs double checked by JAB

91. 7-methyl-octanoyl-ACP:malonyl-[acyl-carrier-protein] C-acyltransferase (decarboxylating), EC 2.3.1.0
   H+ + Malonyl-acyl-carrierprotein- + 7-methyl-octanoyl-ACP => CO2 + ACP + 9-methyl-3-oxo-decanoyl-ACP  (cytosol)
   Genes: fabB [PA14_43690]
   Note: *JAB 12/19/13 - fatty acid and lipid pathways from Burk mods, GPRs double checked by JAB

92. 9-methyl-3-oxo-decanoyl-ACP:NADP+ oxidoreductase, EC 1.1.1.0
   NADPH + H+ + 9-methyl-3-oxo-decanoyl-ACP <=> NADP + 9-methyl-3-hydroxy-decanoyl-ACP  (cytosol)
   Genes: fabG [PA14_25660]
   Note: *JAB 02/19/14 - PA2967 is fabG (nadp specific), PA4389 is not annotated but a good match to PA2967 and apparently essential. Removing PA4389 for now because PA2967 is the canonical gene performing this function and has been studied, Other genes removed include: (PA1827) or (PA4089) or (PA2142) or (PA5524) *JAB 12/19/13 - fatty acid and lipid pathways from Burk mods, GPRs double checked by JAB

93. 9-methyl-3-hydroxy-decanoyl-ACP hydro-lyase, EC 4.2.1.0
   9-methyl-3-hydroxy-decanoyl-ACP <=> H2O + 9-methyl-trans-dec-2-enoyl-ACP  (cytosol)
   Genes: fabZ [PA14_17190]
   Note: *JAB 12/19/13 - fatty acid and lipid pathways from Burk mods, GPRs double checked by JAB

94. 9-methyl-trans-dec-2-enoyl-ACP:NAD+ oxidoreductase (A-specific), EC 1.3.1.0
   NADH + H+ + 9-methyl-trans-dec-2-enoyl-ACP => NAD + 9-methyl-decanoyl-ACP  (cytosol)
   Genes: fabI [PA14_41170]
   Note: *JAB 06/22/14 - fabI (nad specific); JAB 12/19/13 - fatty acid and lipid pathways from Burk mods, GPRs double checked by JAB

95. 9-methyl-decanoyl-ACP:malonyl-[acyl-carrier-protein] C-acyltransferase (decarboxylating), EC 2.3.1.0
   H+ + Malonyl-acyl-carrierprotein- + 9-methyl-decanoyl-ACP => CO2 + ACP + 11-methyl-3-oxo-dodecanoyl-ACP  (cytosol)
   Genes: fabB [PA14_43690]
   Note: *JAB 12/19/13 - fatty acid and lipid pathways from Burk mods, GPRs double checked by JAB

96. 11-methyl-3-oxo-dodecanoyl-ACP:NADP+ oxidoreductase, EC 1.1.1.0
   NADPH + H+ + 11-methyl-3-oxo-dodecanoyl-ACP <=> NADP + 11-methyl-3-hydroxy-dodecanoyl-ACP  (cytosol)
   Genes: fabG [PA14_25660]
   Note: *JAB 02/19/14 - PA2967 is fabG (nadp specific), PA4389 is not annotated but a good match to PA2967 and apparently essential. Removing PA4389 for now because PA2967 is the canonical gene performing this function and has been studied, Other genes removed include: (PA1827) or (PA4089) or (PA2142) or (PA5524) *JAB 12/19/13 - fatty acid and lipid pathways from Burk mods, GPRs double checked by JAB

97. 11-methyl-3-hydroxy-dodecanoyl-ACP hydro-lyase, EC 4.2.1.0
   11-methyl-3-hydroxy-dodecanoyl-ACP <=> H2O + 11-methyl-trans-dodec-2-enoyl-ACP  (cytosol)
   Genes: fabZ [PA14_17190]
   Note: *JAB 12/19/13 - fatty acid and lipid pathways from Burk mods, GPRs double checked by JAB

98. 11-methyl-trans-dodec-2-enoyl-ACP:NAD+ oxidoreductase (A-specific), EC 1.3.1.0
   NADH + H+ + 11-methyl-trans-dodec-2-enoyl-ACP => NAD + 11-methyl-dodecanoyl-ACP  (cytosol)
   Genes: fabI [PA14_41170]
   Note: *JAB 06/22/14 - fabI (nad specific); JAB 12/19/13 - fatty acid and lipid pathways from Burk mods, GPRs double checked by JAB

99. Butyryl-[acyl-carrier protein]:malonyl-[acyl-carrier-protein]C-acyltransferase (decarboxylating), EC 2.3.1.41, 2.3.1.85, 2.3.1.86, 2.3.1.179, 2.3.1.180
   H+ + Butyryl-ACP + Malonyl-acyl-carrierprotein- => CO2 + 3-Oxohexanoyl-[acp] + ACP  (cytosol)
   Genes: fabB [PA14_43690]

100. Decanoyl-[acyl-carrier protein]:malonyl-[acyl-carrier-protein] C-acyltransferase, EC 2.3.1.41, 2.3.1.85, 2.3.1.86, 2.3.1.179, 2.3.1.180
   H+ + Decanoyl-ACP + Malonyl-acyl-carrierprotein- => CO2 + 3-oxododecanoyl-acp + ACP  (cytosol)
   Genes: fabB [PA14_43690]

101. Hexadecanoyl-[acyl-carrier-protein]:malonyl-[acyl-carrier-protein]  C-acyltransferase
   H+ + Malonyl-acyl-carrierprotein- + Palmitoyl-ACP => CO2 + ACP + 3-Oxostearoyl-[acp]  (cytosol)
   Genes: fabB [PA14_43690]
   Note: *ASB 03/25/14 - tentative subsystem assignment; JAB 01/31/14 - changed bounds to match other related reactions

102. Hexanoyl-[acyl-carrier protein]:malonyl-[acyl-carrier-protein] C-acyltransferase, EC 2.3.1.41, 2.3.1.85, 2.3.1.86, 2.3.1.179, 2.3.1.180
   H+ + Hexanoyl-ACP + Malonyl-acyl-carrierprotein- => CO2 + 3-oxooctanoyl-acp + ACP  (cytosol)
   Genes: fabB [PA14_43690]

103. Octanoyl-[acyl-carrier protein]:malonyl-[acyl-carrier-protein]   C-acyltransferase (decarboxylating), EC 2.3.1.41, 2.3.1.85, 2.3.1.86, 2.3.1.179, 2.3.1.180
   H+ + Octanoyl-ACP + Malonyl-acyl-carrierprotein- => CO2 + 3-oxodecanoyl-acp + ACP  (cytosol)
   Genes: fabB [PA14_43690]

104. Tetradecanoyl-[acyl-carrier-protein]:malonyl-[acyl-carrier-protein]  C-acyltransferase, EC 2.3.1.41, 2.3.1.85, 2.3.1.86, 2.3.1.179, 2.3.1.180
   H+ + Myristoyl-ACP + Malonyl-acyl-carrierprotein- => CO2 + 3-oxohexadecanoyl-acp + ACP  (cytosol)
   Genes: fabB [PA14_43690]

105. beta-ketoacyl-ACP synthase (2), EC 2.3.1.179, 2.3.1.180, 2.3.1.41, 2.3.1.85, 2.3.1.86
   Acetyl-CoA + H+ + Malonyl-acyl-carrierprotein- => CoA + CO2 + Acetoacetyl-ACP  (cytosol)
   Genes: fabH2 [PA14_20950]

106. 5-methyl-3-oxo-hexanoyl-ACP:NADP+ oxidoreductase, EC 1.1.1.0
   NADPH + H+ + 5-methyl-3-oxo-hexanoyl-ACP <=> NADP + 5-methyl-3-hydroxy-hexanoyl-ACP  (cytosol)
   Genes: fabG [PA14_25660]
   Note: *JAB 02/19/14 - PA2967 is fabG (nadp specific), PA4389 is not annotated but a good match to PA2967 and apparently essential. Removing PA4389 for now because PA2967 is the canonical gene performing this function and has been studied, Other genes removed include: (PA1827) or (PA4089) or (PA2142) or (PA5524) *JAB 12/19/13 - fatty acid and lipid pathways from Burk mods, GPRs double checked by JAB

107. 5-methyl-3-hydroxy-hexanoyl-ACP hydro-lyase, EC 4.2.1.0
   5-methyl-3-hydroxy-hexanoyl-ACP <=> H2O + 5-methyl-trans-hex-2-enoyl-ACP  (cytosol)
   Genes: fabZ [PA14_17190]
   Note: *JAB 12/19/13 - fatty acid and lipid pathways from Burk mods, GPRs double checked by JAB

108. 5-methyl-trans-hex-2-enoyl-ACP:NAD+ oxidoreductase (A-specific), EC 1.3.1.0
   NADH + H+ + 5-methyl-trans-hex-2-enoyl-ACP => NAD + 5-methyl-hexanoyl-ACP  (cytosol)
   Genes: fabI [PA14_41170]
   Note: *JAB 06/22/14 - fabI (nad specific); JAB 12/19/13 - fatty acid and lipid pathways from Burk mods, GPRs double checked by JAB

109. 4-methyl-3-oxo-pentanoyl-ACP:NADP+ oxidoreductase, EC 1.1.1.0
   NADPH + H+ + 4-methyl-3-oxo-pentanoyl-ACP <=> NADP + 4-methyl-3-hydroxy-pentanoyl-ACP  (cytosol)
   Genes: fabG [PA14_25660]
   Note: *JAB 02/19/14 - PA2967 is fabG (nadp specific), PA4389 is not annotated but a good match to PA2967 and apparently essential. Removing PA4389 for now because PA2967 is the canonical gene performing this function and has been studied, Other genes removed include: (PA1827) or (PA4089) or (PA2142) or (PA5524) *JAB 12/19/13 - fatty acid and lipid pathways from Burk mods, GPRs double checked by JAB

110. 4-methyl-3-hydroxy-pentanoyl-ACP hydro-lyase, EC 4.2.1.0
   4-methyl-3-hydroxy-pentanoyl-ACP <=> H2O + 4-methyl-trans-pent-2-enoyl-ACP  (cytosol)
   Genes: fabZ [PA14_17190]
   Note: *JAB 12/19/13 - fatty acid and lipid pathways from Burk mods, GPRs double checked by JAB

111. 4-methyl-trans-pent-2-enoyl-ACP:NAD+ oxidoreductase (A-specific), EC 1.3.1.0
   NADH + H+ + 4-methyl-trans-pent-2-enoyl-ACP => NAD + 4-methyl-pentanoyl-ACP  (cytosol)
   Genes: fabI [PA14_41170]
   Note: *JAB 06/22/14 - fabI (nad specific); JAB 12/19/13 - fatty acid and lipid pathways from Burk mods, GPRs double checked by JAB

112. 4-methyl-3-oxo-hexanoyl-ACP:NADP+ oxidoreductase, EC 1.1.1.0
   NADPH + H+ + 4-methyl-3-oxo-hexanoyl-ACP <=> NADP + 4-methyl-3-hydroxy-hexanoyl-ACP  (cytosol)
   Genes: fabG [PA14_25660]
   Note: *JAB 02/19/14 - PA2967 is fabG (nadp specific), PA4389 is not annotated but a good match to PA2967 and apparently essential. Removing PA4389 for now because PA2967 is the canonical gene performing this function and has been studied, Other genes removed include: (PA1827) or (PA4089) or (PA2142) or (PA5524) *JAB 12/19/13 - fatty acid and lipid pathways from Burk mods, GPRs double checked by JAB

113. 4-methyl-3-hydroxy-hexanoyl-ACP hydro-lyase, EC 4.2.1.0
   4-methyl-3-hydroxy-hexanoyl-ACP <=> H2O + 4-methyl-trans-hex-2-enoyl-ACP  (cytosol)
   Genes: fabZ [PA14_17190]
   Note: *JAB 12/19/13 - fatty acid and lipid pathways from Burk mods, GPRs double checked by JAB

114. 4-methyl-trans-hex-2-enoyl-ACP:NAD+ oxidoreductase (A-specific), EC 1.3.1.0
   NADH + H+ + 4-methyl-trans-hex-2-enoyl-ACP => NAD + 4-methyl-hexanoyl-ACP  (cytosol)
   Genes: fabI [PA14_41170]
   Note: *JAB 06/22/14 - fabI (nad specific); JAB 12/19/13 - fatty acid and lipid pathways from Burk mods, GPRs double checked by JAB

115. Dodecanoyl-[acyl-carrier protein]: malonyl-CoA  C-acyltransferase, EC 1.3.1.9, 2.3.1.86
   NADH + H+ + (2E)-Dodecenoyl-[acp] => NAD + Dodecanoyl-ACP  (cytosol)
   Genes: fabI [PA14_41170]
   Note: *JAB 06/22/14 - fabI (nad specific)

116. (3R)-3-Hydroxybutanoyl-[acyl-carrier-protein] hydro-lyase, EC 2.3.1.85, 2.3.1.86, 4.2.1.58, 4.2.1.60, 4.2.1.61
   (R)-3-Hydroxydecanoyl-[acyl-carrier protein] <=> H2O + (2E)-Decenoyl-[acp]  (cytosol)
   Genes: fabZ [PA14_17190] or fabA [PA14_43680]

117. Enoyl-[acyl-carrier-protein] reductase (NADPH) (n-C10:0), EC 1.3.1.10, 2.3.1.85, 2.3.1.86
   NADPH + H+ + (2E)-Decenoyl-[acp] => NADP + Decanoyl-ACP  (cytosol)
   Genes: PA14_45430
   Note: *JAB 06/29/14 - reference from PGD to nadp specificity; *JAB 12/12/13 - req. for cpd15531[c] synthesis, direct translation from Burk for lipid pathway GPRs, needs curation based on literature, originally (BCAL2689 - 1e-62) or (BCAL1425 - no match geq1e-30)

118. Decanoyl-[acyl-carrier protein]:malonyl-CoA  C-acyltransferase, EC 1.3.1.9, 2.3.1.86
   NADH + H+ + (2E)-Decenoyl-[acp] => NAD + Decanoyl-ACP  (cytosol)
   Genes: fabI [PA14_41170]
   Note: *JAB 06/22/14 - fabI (nad specific)

119. PA180181S, EC 2.3.1.51
   Octadecenoyl-ACP + 1-octadecanoyl-sn-glycerol 3-phosphate => pa180181 + ACP  (cytosol)
   Genes: PA14_00060 or PA14_31750
   Note: *PY 04/15/14 Added for the biomass production of clpn190cyc. Taken from Burk. Genes are orthologs from Burk. Closest match to BCAL3137 was PA4351 with E-value of 2E-35, so excluded that one.

120. CDP-diacylglycerol synthetase (n-C18:0 18:1), EC 2.7.7.41
   pa180181 + CTP => CDP-pa180181 + PPi  (cytosol)
   Genes: cdsA [PA14_17120] or cdsA [PA14_31760]
   Note: *PY 04/15/14 Added for the biomass production of clpn190cyc. Taken from Burk. Genes are orthologs from Burk.

121. Phosphatidylserine syntase (n-C18:0 18:1), EC 2.7.8.8
   CDP-pa180181 + L-Serine => ps180181 + CMP + H+  (cytosol)
   Genes: pssA [PA14_62120]
   Note: *PY 04/15/14 Added for the biomass production of PE190cyc. Taken from Burk. Gene is ortholog from Burk.

122. (3R)-3-Hydroxybutanoyl-[acyl-carrier-protein] hydro-lyase, EC 2.3.1.85, 2.3.1.86, 4.2.1.58, 4.2.1.59, 4.2.1.61
   (R)-3-Hydroxyoctanoyl-[acyl-carrier protein] <=> H2O + (2E)-Octenoyl-[acp]  (cytosol)
   Genes: fabA [PA14_43680] or fabZ [PA14_17190]

123. Enoyl-[acyl-carrier-protein] reductase (NADPH) (n-C8:0), EC 1.3.1.10, 2.3.1.85, 2.3.1.86
   NADPH + H+ + (2E)-Octenoyl-[acp] => NADP + Octanoyl-ACP  (cytosol)
   Genes: PA14_45430
   Note: *JAB 06/29/14 - reference from PGD to nadp specificity; *JAB 12/12/13 - req. for cpd15531[c] synthesis, direct translation from Burk for lipid pathway GPRs, needs curation based on literature, originally (BCAL2689 - 1e-62) or (BCAL1425 - no match geq1e-30)

124. Enoyl-[acyl-carrier-protein] reductase (NADH) (n-C8:0), EC 1.3.1.9, 2.3.1.-, 2.3.1.86
   NADH + H+ + (2E)-Octenoyl-[acp] => NAD + Octanoyl-ACP  (cytosol)
   Genes: fabI [PA14_41170]
   Note: *JAB 06/22/14 - fabI (nad specific); JAB 01/31/14 - switched reaction directionality syntax, function still matches SEED/MetaCyc

125. (3R)-3-Hydroxybutanoyl-[acyl-carrier-protein] hydro-lyase, EC 4.2.1.58
   (R)-3-Hydroxybutanoyl-[acyl-carrier protein] <=> H2O + But-2-enoyl-[acyl-carrier protein]  (cytosol)
   Genes: fabA [PA14_43680] or fabZ [PA14_17190]

126. Enoyl-[acyl-carrier-protein] reductase (NADPH) (n-C4:0), EC 1.3.1.10, 2.3.1.86
   NADPH + H+ + But-2-enoyl-[acyl-carrier protein] => NADP + Butyryl-ACP  (cytosol)
   Genes: PA14_45430
   Note: *JAB 06/29/14 - reference from PGD to nadp specificity; *JAB 12/12/13 - req. for cpd15531[c] synthesis, direct translation from Burk for lipid pathway GPRs, needs curation based on literature, originally (BCAL2689 - 1e-62) or (BCAL1425 - no match geq1e-30)

127. Butyryl-[acyl-carrier protein]:malonyl-CoA C-acyltransferase, EC 1.3.1.9, 2.3.1.86
   NADH + H+ + But-2-enoyl-[acyl-carrier protein] => NAD + Butyryl-ACP  (cytosol)
   Genes: fabI [PA14_41170]
   Note: *JAB 06/22/14 - fabI (nad specific)

128. (3R)-3-Hydroxybutanoyl-[acyl-carrier-protein] hydro-lyase, EC 2.3.1.85, 2.3.1.86, 4.2.1.58
   D-3-Hydroxyhexanoyl-[acp] <=> H2O + (2E)-Hexenoyl-[acp]  (cytosol)
   Genes: fabA [PA14_43680] or fabZ [PA14_17190]

129. Enoyl-[acyl-carrier-protein] reductase (NADPH) (n-C6:0), EC 1.3.1.10, 2.3.1.85, 2.3.1.86
   NADPH + H+ + (2E)-Hexenoyl-[acp] => NADP + Hexanoyl-ACP  (cytosol)
   Genes: PA14_45430
   Note: *JAB 06/29/14 - reference from PGD to nadp specificity; *JAB 12/12/13 - req. for cpd15531[c] synthesis, direct translation from Burk for lipid pathway GPRs, needs curation based on literature, originally (BCAL2689 - 1e-62) or (BCAL1425 - no match geq1e-30)

130. Enoyl-[acyl-carrier-protein] reductase (NADH) (n-C6:0), EC 1.3.1.9, 2.3.1.-, 2.3.1.86
   NADH + H+ + (2E)-Hexenoyl-[acp] => NAD + Hexanoyl-ACP  (cytosol)
   Genes: fabI [PA14_41170]
   Note: *JAB 06/22/14 - fabI (nad specific)

131. (3R)-3-Hydroxyoctadecanoyl-[acyl-carrier-protein] hydro-lyase
   (3R)-3-Hydroxyoctadecanoyl-[acyl-carrier protein] <=> H2O + trans-octadec-2-enoyl-[acyl-carrier protein]  (cytosol)
   Genes: fabA [PA14_43680] or fabZ [PA14_17190]
   Note: *ASB 03/25/14 - tentative subsystem assigment

132. enoyl-[acyl-carrier-protein] reductase (NADH) (n-C18:0), EC 1.3.1.9
   NADH + H+ + trans-octadec-2-enoyl-[acyl-carrier protein] => NAD + Octadecanoyl-ACP  (cytosol)
   Genes: fabI [PA14_41170]
   Note: *JAB 06/22/14 - fabI (nad specific);ASB 03/25/14 - tentative subsystem assignment

133. (3R)-3-Hydroxypalmitoyl-[acyl-carrier-protein] hydro-lyase, EC 2.3.1.85, 2.3.1.86, 4.2.1.59
   R-3-hydroxypalmitoyl-acyl-carrierprotein- <=> H2O + Hexadecenoyl-ACP  (cytosol)
   Genes: fabA [PA14_43680] or fabZ [PA14_17190]
   Note: *ASB 02/18/14 - PA1610 and PA3645 have overlapping substrate specificity.

134. Hexadecanoyl-[acyl-carrier protein]:malonyl-CoA  C-acyltransferase
   NADH + H+ + Hexadecenoyl-ACP => NAD + Palmitoyl-ACP  (cytosol)
   Genes: fabI [PA14_41170]
   Note: *JAB 06/22/14 - fabI (nad specific); ASB 03/25/14 - tentative subsystem assignment; JAB 01/31/14 - swapped reaction direction syntax, functionality same as in SEED/MetaCy

135. PA160161S, EC 2.3.1.51
   Hexadecenoyl-ACP + 1-hexadecanoyl-sn-glycerol 3-phosphate => pa160161 + ACP  (cytosol)
   Genes: PA14_00060 or PA14_31750
   Note: *PY 04/15/14 Added for the biomass production of clpn170cyc. Taken from Burk. Genes are orthologs from Burk. Closest match to BCAL3137 was PA4351 with E-value of 2E-35, so excluded that one.

136. CDP-diacylglycerol synthetase (n-C16:0 16:1), EC 2.7.7.41
   pa160161 + CTP => CDP-pa160161 + PPi  (cytosol)
   Genes: cdsA [PA14_17120] or cdsA [PA14_31760]
   Note: *PY 04/15/14 Added for the biomass production of clpn170cyc. Taken from Burk. Genes are orthologs from Burk.

137. Phosphatidylserine syntase (n-C16:0 16:1), EC 2.7.8.8
   CDP-pa160161 + L-Serine => ps160161 + CMP + H+  (cytosol)
   Genes: pssA [PA14_62120]
   Note: *PY 04/15/14 Added for the biomass production of PE170cyc. Taken from Burk. Gene is ortholog from Burk.

138. (3R)-3-Hydroxypalmitoyl-[acyl-carrier-protein] hydro-lyase
   HMA <=> H2O + Tetradecenoyl-ACP  (cytosol)
   Genes: fabA [PA14_43680] or fabZ [PA14_17190]
   Note: *ASB 03/25/14 - tentative subsystem assigment

139. Myristoyl-[acyl-carrier protein] synthase
   NADH + H+ + Tetradecenoyl-ACP => NAD + Myristoyl-ACP  (cytosol)
   Genes: fabI [PA14_41170]
   Note: *JAB 06/22/14 - fabI (nad specific); ASB 03/25/14 - tentative subsystem assignment

140. S-2-hydroxymyristoyl-ACP synthase
   0.5 O2 + Myristoyl-ACP => S-2-hydroxymyristoyl-[acyl-carrier protein]  (cytosol)
   Genes: lpxO1 [PA14_58550] or lpxO2 [PA14_52150]
   Note: *JAB 04/02/14 - made forward to prevent O2 generation in anaerobic conditions; *ASB 03/28/14 - tentative subsystem assignment

141. (3R)-3-Hydroxypalmitoyl-[acyl-carrier-protein] hydro-lyase, EC 2.3.1.85, 2.3.1.86, 4.2.1.61
   R-3-hydroxypalmitoyl-acyl-carrierprotein- <=> H2O + (2E)-Hexadecenoyl-[acp]  (cytosol)
   Genes: fabZ [PA14_17190]
   Note: *JAB 12/12/13 - req. for cpd15531[c] synthesis, direct translation from Burk for lipid pathway GPRs, needs curation based on literature, originally BCAL2080

142. Hexadecanoyl-[acyl-carrier protein:malonyl-CoA, EC 1.3.1.10, 2.3.1.85
   NADPH + H+ + (2E)-Hexadecenoyl-[acp] => NADP + hexadecanoyl-acp  (cytosol)
   Genes: PA14_45430
   Note: *JAB 06/29/14 - reference from PGD to nadp specificity; *JAB 12/12/13 - req. for cpd15531[c] synthesis, direct translation from Burk for lipid pathway GPRs, needs curation based on literature, originally (BCAL2689 - 1e-62) or (BCAL1425 - no match geq1e-30)

143. Hexadecanoyl-[acyl-carrier protein]:malonyl-CoA, EC 1.3.1.9, 2.3.1.86
   NADH + H+ + (2E)-Hexadecenoyl-[acp] => NAD + hexadecanoyl-acp  (cytosol)
   Genes: fabI [PA14_41170]
   Note: *JAB 06/22/14 - fabI (nad specific); JAB 12/19/13 - fatty acid and lipid pathways from Burk mods, GPRs double checked by JAB

144. (3R)-3-Hydroxypalmitoyl-[acyl-carrier-protein] hydro-lyase, EC 2.3.1.85, 2.3.1.86, 4.2.1.61
   HMA <=> H2O + (2E)-Tetradecenoyl-[acp]  (cytosol)
   Genes: fabZ [PA14_17190]
   Note: *JAB 12/19/13 - fatty acid and lipid pathways from Burk mods, GPRs double checked by JAB

145. Tetradecanoyl-[acyl-carrier protein]:malonyl-CoA, EC 1.3.1.10, 2.3.1.85
   NADPH + H+ + (2E)-Tetradecenoyl-[acp] => NADP + Myristoyl-ACP  (cytosol)
   Genes: PA14_45430
   Note: *JAB 06/29/14 - reference from PGD to nadp specificity; *JAB 12/12/13 - req. for cpd15531[c] synthesis, direct translation from Burk for lipid pathway GPRs, needs curation based on literature, originally (BCAL2689 - 1e-62) or (BCAL1425 - no match geq1e-30)

146. Tetradecanoyl-[acyl-carrier protein]:malonyl-CoA, EC 1.3.1.9, 2.3.1.86
   NADH + H+ + (2E)-Tetradecenoyl-[acp] => NAD + Myristoyl-ACP  (cytosol)
   Genes: fabI [PA14_41170]
   Note: *JAB 06/22/14 - fabI (nad specific); JAB 12/19/13 - fatty acid and lipid pathways from Burk mods, GPRs double checked by JAB

147. Biotin carboxylase, EC 6.3.4.14
   ATP + H2CO3 + Holo-[carboxylase] <=> ADP + Phosphate + H+ + Carboxybiotin-carboxyl-carrier protein  (cytosol)
   Genes: accC [PA14_64110]

Subsystem: Fatty acid biosynthesis